One subsystem of AGORA2 Cutibacterium acnes HL078PA1, a genome-scale metabolic model of Cutibacterium acnes HL078PA1, version 2.01: 33 reactions and 28 genes.

reaction | equation | compartment | EC | gene rule | PMID
alcophosphamide:NAD+ oxidoreductase | Aldophosphamide + proton + Nicotinamide adenine dinucleotide - reduced ⇌ Alcophosphamide + Nicotinamide adenine dinucleotide | cytosol | - | HMPREF9569_RS10315 or WP_002543882.1 or HMPREF9569_RS11165 or HMPREF9569_RS03625 or HMPREF9569_RS07870 or WP_002520084.1 | -
auraviketone lyase (decyclizing) | Nogalonic acid methyl ester ⇌ Auraviketone | cytosol | - | WP_032507857.1 | -
2-carboxybenzaldehyde dehydrogenase | Water + Nicotinamide adenine dinucleotide + o-Formylbenzoic acid ⇌ 2 proton + Nicotinamide adenine dinucleotide - reduced + Phthalate | cytosol | - | HMPREF9569_RS09270 or WP_011183651.1 | -
cis-1,2-dihydronaphthalene-1,2-diol:NAD+ 1,2-oxidoreductase | cis-1,2-Dihydroxy-1,2-dihydro-8-methylnaphthalene + Nicotinamide adenine dinucleotide ⇌ 1,2-Dihydroxy-8-methylnaphthalene + proton + Nicotinamide adenine dinucleotide - reduced | cytosol | - | WP_002520249.1 | -
Acetyl-CoA:chloramphenicol O3-acetyltransferase | Acetyl-CoA + Chloramphenicol ⇌ Chloramphenicol 3-acetate + Coenzyme A | cytosol | - | HMPREF9569_RS04340 | -
cis-1,2-dihydronaphthalene-1,2-diol:NAD+ 1,2-oxidoreductase | cis-1,2-Dihydroxy-1,2-dihydro-7-hydroxymethylnaphthalene + Nicotinamide adenine dinucleotide ⇌ 1,2-Dihydroxy-7-hydroxymethylnaphthalene + proton + Nicotinamide adenine dinucleotide - reduced | cytosol | - | WP_002520249.1 | -
cis-1,2-dihydronaphthalene-1,2-diol:NAD+ 1,2-oxidoreductase | cis-1,2-Dihydronaphthalene-1,2-diol + Nicotinamide adenine dinucleotide ⇌ Naphthalene-1,2-Diol + proton + Nicotinamide adenine dinucleotide - reduced | cytosol | - | WP_002520249.1 | -
cis-3-Chloro-2-propene-1-ol:NAD+ oxidoreductase | cis-3-Chloro-2-propene-1-ol + Nicotinamide adenine dinucleotide ⇌ cis-3-Chloroallyl aldehyde + proton + Nicotinamide adenine dinucleotide - reduced | cytosol | - | HMPREF9569_RS10315 or HMPREF9569_RS11165 or WP_002543882.1 or HMPREF9569_RS03625 or HMPREF9569_RS07870 or WP_002520084.1 | -
Cyromazine hydrolase | Cyclopropylmelamine + Water + proton ⇌ N-Cyclopropylammeline + Ammonium | cytosol | - | HMPREF9569_RS05320 | -
N-Cyclopropylammeline Hydrolase | N-Cyclopropylammeline + Water + proton ⇌ N-Cyclopropylammelide + Ammonium | cytosol | - | HMPREF9569_RS05320 | -
N-Cyclopropylammelide Hydrolase | N-Cyclopropylammelide + Water + proton ⇌ Cyanuric acid + Cyclopropylamine | cytosol | - | HMPREF9569_RS05320 | -
Dichloromethane chloride-lyase (chloride-hydrolysing) | Dichloromethane + Water ⇌ 2 Hydrochloric Acid + formaldehyde | cytosol | - | HMPREF9569_RS08665 | -
formaldehyde:NAD+ oxidoreductase (mycothiol-formylating) | formaldehyde + Mycothiol + Nicotinamide adenine dinucleotide ⇌ proton + Nicotinamide adenine dinucleotide - reduced + S-Formylmycothiol | cytosol | - | HMPREF9569_RS09270 or WP_011183651.1 | -
5-deoxy-5-fluorocytidine aminohydrolase | 5-Deoxy-5-fluorocytidine + Water + proton ⇌ 5-Deoxy-5-fluorouridine + Ammonium | cytosol | - | HMPREF9569_RS00775 | -
2,6-dioxo-6-phenylhexanoate:NADP+ delta2-oxidoreductase | 2,6-Dioxo-6-phenylhexanoate + Nicotinamide adenine dinucleotide phosphate ⇌ 2,6-Dioxo-6-phenylhexa-3-enoate + proton + Nicotinamide adenine dinucleotide phosphate - reduced | cytosol | - | HMPREF9569_RS04285 or HMPREF9569_RS04280 | -
5-fluorouridine monophosphate:diphosphate phospho-alpha-D-ribosyl-transferase | 5-Fluorouracil + proton + 5-Phospho-alpha-D-ribose 1-diphosphate ⇌ 5-Fluorouridine monophosphate + Diphosphate | cytosol | - | HMPREF9569_RS05425 or WP_002519427.1 or WP_002515373.1 | -
ATP:guanidinoethyyl-methyl-phosphate phosphotransferase | ATP + Guanidinoethyl methyl phosphate ⇌ ADP + proton + N-Phosphoguanidinoethyl methyl phosphate | cytosol | - | HMPREF9569_RS09375 | -
3-(hydroxyamino)phenol hydroxymutase | 3-Hydroxyaminophenol ⇌ Aminohydroquinone | cytosol | - | WP_002535350.1 | -
Trichloroethanol:NAD+ Oxidoreductase | Chloral Hydrate + proton + Nicotinamide adenine dinucleotide - reduced → Trichloroethanol + Water + Nicotinamide adenine dinucleotide | cytosol | 1.1.1.1 | WP_002543882.1 or HMPREF9569_RS11165 or HMPREF9569_RS10315 or WP_002520084.1 or HMPREF9569_RS07870 or HMPREF9569_RS03625 | -
4-Hydroxymethylsalicylaldehyde: NAD+ Oxidoreductase | 2-Hydroxy-4-hydroxymethyl-benzaldehyde + Water + Nicotinamide adenine dinucleotide ⇌ 4-Hydroxymethylsalicylate + 2 proton + Nicotinamide adenine dinucleotide - reduced | cytosol | - | WP_011183651.1 or HMPREF9569_RS09270 | -
1-Hydroxy-2-naphthaldehyde: NAD+ Oxidoreductase | 1-Hydroxy-2-naphthaldehyde + Water + Nicotinamide adenine dinucleotide ⇌ 1-Hydroxy-2-naphthoate + 2 proton + Nicotinamide adenine dinucleotide - reduced | cytosol | - | HMPREF9569_RS09270 or WP_011183651.1 | -
4-hydroxy-5-phenyltetrahydro-1,3-oxazin-2-one:NAD+ oxidoreductase | 4-Hydroxy-5-phenyltetrahydro-1,3-oxazin-2-one + Nicotinamide adenine dinucleotide ⇌ 5-Phenyl-1,3-oxazinane-2,4-dione + proton + Nicotinamide adenine dinucleotide - reduced | cytosol | - | HMPREF9569_RS03625 or HMPREF9569_RS07870 or WP_002520084.1 or HMPREF9569_RS10315 or HMPREF9569_RS11165 or WP_002543882.1 | -
methyl aklanonate cyclase | Aklanonic acid methyl ester + proton ⇌ Aklaviketone | cytosol | - | WP_032507857.1 | -
ATP:5-methyldeoxycytidine-5-phosphate phosphotransferase | ATP + Deoxy-5-methylcytidylate ⇌ 5-Methyldeoxycytidine diphosphate + ADP | cytosol | - | WP_002519292.1 | -
3-Methylsalicylaldehyde: NAD+ Oxidoreductase | Water + 2-Hydroxy-3-methylbenzaldehyde + Nicotinamide adenine dinucleotide ⇌ 3-Methylsalicylate + 2 proton + Nicotinamide adenine dinucleotide - reduced | cytosol | - | WP_011183651.1 or HMPREF9569_RS09270 | -
1-Naphthaldehyde: NAD+ Oxidoreductase | 1-Naphthaldehyde + Water + Nicotinamide adenine dinucleotide ⇌ alpha-Naphthoic acid + 2 proton + Nicotinamide adenine dinucleotide - reduced | cytosol | - | HMPREF9569_RS09270 or WP_011183651.1 | -
2-Naphthaldehyde: NAD+ Oxidoreductase | 2-Naphthaldehyde + Water + Nicotinamide adenine dinucleotide ⇌ beta-Naphthoic acid + 2 proton + Nicotinamide adenine dinucleotide - reduced | cytosol | - | HMPREF9569_RS09270 or WP_011183651.1 | -
Pentanamide amidohydrolase | Water + Pentanamide ⇌ Valeric Acid + Ammonium | cytosol | - | WP_002513006.1 or WP_002519980.1 | -
2-phenyl-1,3-propanediol monocarbamate:NAD+ oxidoreductase | 2-Phenyl-1,3-propanediol monocarbamate + Nicotinamide adenine dinucleotide ⇌ 3-Carbamoyl-2-phenylpropionaldehyde + proton + Nicotinamide adenine dinucleotide - reduced | cytosol | - | WP_002520084.1 or HMPREF9569_RS07870 or HMPREF9569_RS03625 or HMPREF9569_RS11165 or WP_002543882.1 or HMPREF9569_RS10315 | -
Styrene-oxide isomerase | Styrene oxide ⇌ phenylacetaldehyde | cytosol | - | WP_002515075.1 | -
trans-3-Chloro-2-propene-1-ol:NAD+ oxidoreductase | Nicotinamide adenine dinucleotide + trans-3-Chloro-2-propene-1-ol ⇌ proton + Nicotinamide adenine dinucleotide - reduced + trans-3-Chloroallyl aldehyde | cytosol | - | HMPREF9569_RS10315 or WP_002543882.1 or HMPREF9569_RS11165 or HMPREF9569_RS03625 or HMPREF9569_RS07870 or WP_002520084.1 | -
6-thioinosine 5-monophosphate:NAD+ oxidoreductase | 6-Thioinosine 5-monophosphate + Water + Nicotinamide adenine dinucleotide ⇌ 6-Thioxanthine 5-monophosphate + proton + Nicotinamide adenine dinucleotide - reduced | cytosol | - | WP_002516050.1 | -
ATP:viomycin O-phosphotransferase | ATP + Viomycin ⇌ ADP + proton + O-Phosphoviomycin | cytosol | - | WP_002516137.1 or WP_002543842.1 | -

Subsystem: Xenobiotics metabolism